One subsystem of AGORA2 Acinetobacter baumannii Naval 17, a genome-scale metabolic model of Acinetobacter baumannii Naval 17, version 2.01: 131 reactions and 27 genes.

1. 10-methyl-trans-undec-2-enoyl-ACPNAD+ oxidoreductase (A-specific), EC 1.3.1.9
   10-methyl-trans-undec-2-enoyl-ACP + H+ + NADH → 10-methyl-undecanoyl-ACP + NAD+  (cytosol)
   Genes: ACINNAV7_RS13625

2. 10-methyl-undecanoyl-ACPmalonyl-[acyl-carrier-protein] C-acyltransferase (decarboxylating), EC 2.3.1.41
   10-methyl-undecanoyl-ACP + H+ + Malonyl-[acyl-carrier protein] → 12-methyl-3-oxo-tridecanoyl-ACP + acyl carrier protein + CO2  (cytosol)
   Genes: unknown gene and ACINNAV7_RS20320

3. 12-methyl-3-oxo-tridecanoyl-ACPNADP+ oxidoreductase, EC 1.1.1.100
   12-methyl-3-oxo-tridecanoyl-ACP + H+ + NADPH ⇌ 12-methyl-3-hydroxy-tridecanoyl-ACP + NADP+  (cytosol)
   Genes: ACINNAV7_RS17660 or ACINNAV7_RS15595 or ACINNAV7_RS15660 or ACINNAV7_RS16755 or ACINNAV7_RS14845

4. Fatty-acyl-ACP synthase (n-C14:0ACP), reversed
   acyl carrier protein + CO2 + H2O + Myristoyl-ACP (n-C14:0ACP) + 2 NADP+ → Dodecanoyl-ACP (n-C12:0ACP) + 3 H+ + Malonyl-[acyl-carrier protein] + 2 NADPH  (cytosol)

5. 3-oxoacyl-[acyl-carrier-protein] synthase (n-C14:0), EC 2.3.1.41
   Dodecanoyl-ACP (n-C12:0ACP) + H+ + Malonyl-[acyl-carrier protein] → 3-Oxotetradecanoyl-[acyl-carrier protein] + acyl carrier protein + CO2  (cytosol)
   Genes: (unknown gene and ACINNAV7_RS20320) or (ACINNAV7_RS11370 or ACINNAV7_RS15055)

6. 3-oxoacyl-[acyl-carrier-protein] reductase (n-C14:0), EC 1.1.1.100
   3-Oxotetradecanoyl-[acyl-carrier protein] + H+ + NADPH ⇌ (R)-3-Hydroxytetradecanoyl-[acyl-carrier protein] + NADP+  (cytosol)
   Genes: ACINNAV7_RS15595 or ACINNAV7_RS17660 or ACINNAV7_RS14845 or ACINNAV7_RS16755 or ACINNAV7_RS15660

7. 3-hydroxyacyl-[acyl-carrier-protein] dehydratase (n-C14:0), EC 4.2.1.59
   (R)-3-Hydroxytetradecanoyl-[acyl-carrier protein] → H2O + trans-Tetradec-2-enoyl-[acyl-carrier protein]  (cytosol)

8. enoyl-[acyl-carrier-protein] reductase (NADH) (n-C14:0), EC 1.3.1.9
   H+ + NADH + trans-Tetradec-2-enoyl-[acyl-carrier protein] → Myristoyl-ACP (n-C14:0ACP) + NAD+  (cytosol)
   Genes: ACINNAV7_RS13625

9. 3-oxoacyl-[acyl-carrier-protein] synthase (n-C16:0), EC 2.3.1.41
   H+ + Malonyl-[acyl-carrier protein] + Myristoyl-ACP (n-C14:0ACP) → 3-Oxohexadecanoyl-[acyl-carrier protein] + acyl carrier protein + CO2  (cytosol)
   Genes: (ACINNAV7_RS20320 and unknown gene) or (ACINNAV7_RS11370 or ACINNAV7_RS15055)

10. 3-oxoacyl-[acyl-carrier-protein] reductase (n-C16:0), EC 1.1.1.100
   3-Oxohexadecanoyl-[acyl-carrier protein] + H+ + NADPH ⇌ R-3-hydroxypalmitoyl-[acyl-carrier protein] + NADP+  (cytosol)
   Genes: ACINNAV7_RS15660 or ACINNAV7_RS16755 or ACINNAV7_RS14845 or ACINNAV7_RS17660 or ACINNAV7_RS15595

11. 3-oxoacyl-[acyl-carrier-protein] synthase (n-C10:0), EC 2.3.1.41
   H+ + Malonyl-[acyl-carrier protein] + Octanoyl-ACP (n-C8:0ACP) → 3-Oxodecanoyl-[acyl-carrier protein] + acyl carrier protein + CO2  (cytosol)
   Genes: (unknown gene and ACINNAV7_RS20320) or (ACINNAV7_RS11370 or ACINNAV7_RS15055)

12. 3-oxoacyl-[acyl-carrier-protein] reductase (n-C10:0), EC 1.1.1.100
   3-Oxodecanoyl-[acyl-carrier protein] + H+ + NADPH ⇌ (R)-3-Hydroxydecanoyl-[acyl-carrier protein] + NADP+  (cytosol)
   Genes: ACINNAV7_RS15595 or ACINNAV7_RS17660 or ACINNAV7_RS14845 or ACINNAV7_RS16755 or ACINNAV7_RS15660

13. 3-hydroxyacyl-[acyl-carrier-protein] dehydratase (n-C10:0), EC 4.2.1.59
   (R)-3-Hydroxydecanoyl-[acyl-carrier protein] → H2O + trans-Dec-2-enoyl-[acyl-carrier protein]  (cytosol)

14. enoyl-[acyl-carrier-protein] reductase (NADH) (n-C10:0), EC 1.3.1.9
   H+ + NADH + trans-Dec-2-enoyl-[acyl-carrier protein] → Decanoyl-ACP (n-C10:0ACP) + NAD+  (cytosol)
   Genes: ACINNAV7_RS13625

15. 3-oxoacyl-[acyl-carrier-protein] synthase (n-C12:0), EC 2.3.1.41
   Decanoyl-ACP (n-C10:0ACP) + H+ + Malonyl-[acyl-carrier protein] → 3-Oxododecanoyl-[acyl-carrier protein] + acyl carrier protein + CO2  (cytosol)
   Genes: (unknown gene and ACINNAV7_RS20320) or (ACINNAV7_RS11370 or ACINNAV7_RS15055)

16. 3-oxoacyl-[acyl-carrier-protein] reductase (n-C12:0), EC 1.1.1.100
   3-Oxododecanoyl-[acyl-carrier protein] + H+ + NADPH ⇌ (R)-3-Hydroxydodecanoyl-[acyl-carrier protein] + NADP+  (cytosol)
   Genes: ACINNAV7_RS17660 or ACINNAV7_RS15595 or ACINNAV7_RS14845 or ACINNAV7_RS15660 or ACINNAV7_RS16755

17. 3-hydroxyacyl-[acyl-carrier-protein] dehydratase (n-C12:0), EC 4.2.1.59
   (R)-3-Hydroxydodecanoyl-[acyl-carrier protein] → H2O + trans-Dodec-2-enoyl-[acyl-carrier protein]  (cytosol)

18. enoyl-[acyl-carrier-protein] reductase (NADH) (n-C12:0), EC 1.3.1.9
   H+ + NADH + trans-Dodec-2-enoyl-[acyl-carrier protein] → Dodecanoyl-ACP (n-C12:0ACP) + NAD+  (cytosol)
   Genes: ACINNAV7_RS13625

19. 10-methyl-dodecanoyl-ACPmalonyl-[acyl-carrier-protein] C-acyltransferase (decarboxylating), EC 2.3.1.41
   10-methyl-dodecanoyl-ACP + H+ + Malonyl-[acyl-carrier protein] → 12-methyl-3-oxo-tetra-decanoyl-ACP + acyl carrier protein + CO2  (cytosol)
   Genes: unknown gene and ACINNAV7_RS20320

20. 12-methyl-3-oxo-tetra-decanoyl-ACPNADP+ oxidoreductase, EC 1.1.1.100
   12-methyl-3-oxo-tetra-decanoyl-ACP + H+ + NADPH ⇌ 12-methyl-3-hydroxy-tetra-decanoyl-ACP + NADP+  (cytosol)
   Genes: ACINNAV7_RS14845 or ACINNAV7_RS15660 or ACINNAV7_RS16755 or ACINNAV7_RS17660 or ACINNAV7_RS15595

21. 12-methyl-3-hydroxy-tetra-decanoyl-ACP hydro-lyase, EC 4.2.1.59
   12-methyl-3-hydroxy-tetra-decanoyl-ACP → 12-methyl-trans-tetra-dec-2-enoyl-ACP + H2O  (cytosol)

22. 12-methyl-trans-tetra-dec-2-enoyl-ACPNAD+ oxidoreductase (A-specific), EC 1.3.1.9
   12-methyl-trans-tetra-dec-2-enoyl-ACP + H+ + NADH → 12-methyl-tetra-decanoyl-ACP + NAD+  (cytosol)
   Genes: ACINNAV7_RS13625

23. 12-methyl-tetra-decanoyl-ACPmalonyl-[acyl-carrier-protein] C-acyltransferase (decarboxylating), EC 2.3.1.41
   12-methyl-tetra-decanoyl-ACP + H+ + Malonyl-[acyl-carrier protein] → 14-methyl-3-oxo-hexa-decanoyl-ACP + acyl carrier protein + CO2  (cytosol)
   Genes: unknown gene and ACINNAV7_RS20320

24. 14-methyl-3-oxo-hexa-decanoyl-ACPNADP+ oxidoreductase, EC 1.1.1.100
   14-methyl-3-oxo-hexa-decanoyl-ACP + H+ + NADPH ⇌ 14-methyl-3-hydroxy-hexa-decanoyl-ACP + NADP+  (cytosol)
   Genes: ACINNAV7_RS15660 or ACINNAV7_RS16755 or ACINNAV7_RS14845 or ACINNAV7_RS15595 or ACINNAV7_RS17660

25. 14-methyl-3-hydroxy-hexa-decanoyl-ACP hydro-lyase, EC 4.2.1.59
   14-methyl-3-hydroxy-hexa-decanoyl-ACP → 14-methyl-trans-hexa-dec-2-enoyl-ACP + H2O  (cytosol)

26. 14-methyl-trans-hexa-dec-2-enoyl-ACPNAD+ oxidoreductase (A-specific), EC 1.3.1.9
   14-methyl-trans-hexa-dec-2-enoyl-ACP + H+ + NADH → 14-methyl-hexa-decanoyl-ACP + NAD+  (cytosol)
   Genes: ACINNAV7_RS13625

27. 11-methyl-dodecanoyl-ACPmalonyl-[acyl-carrier-protein] C-acyltransferase (decarboxylating), EC 2.3.1.41
   11-methyl-dodecanoyl-ACP + H+ + Malonyl-[acyl-carrier protein] → 13-methyl-3-oxo-tetra-decanoyl-ACP + acyl carrier protein + CO2  (cytosol)
   Genes: unknown gene and ACINNAV7_RS20320

28. 13-methyl-3-oxo-tetra-decanoyl-ACPNADP+ oxidoreductase, EC 1.1.1.100
   13-methyl-3-oxo-tetra-decanoyl-ACP + H+ + NADPH ⇌ 13-methyl-3-hydroxy-tetra-decanoyl-ACP + NADP+  (cytosol)
   Genes: ACINNAV7_RS14845 or ACINNAV7_RS15660 or ACINNAV7_RS16755 or ACINNAV7_RS15595 or ACINNAV7_RS17660

29. 13-methyl-3-hydroxy-tetra-decanoyl-ACP hydro-lyase, EC 4.2.1.59
   13-methyl-3-hydroxy-tetra-decanoyl-ACP → 13-methyl-trans-tetra-dec-2-enoyl-ACP + H2O  (cytosol)

30. 13-methyl-trans-tetra-dec-2-enoyl-ACPNAD+ oxidoreductase (A-specific), EC 1.3.1.9
   13-methyl-trans-tetra-dec-2-enoyl-ACP + H+ + NADH → 13-methyl-tetra-decanoyl-ACP + NAD+  (cytosol)
   Genes: ACINNAV7_RS13625

31. 13-methyl-tetra-decanoyl-ACPmalonyl-[acyl-carrier-protein] C-acyltransferase (decarboxylating), EC 2.3.1.41
   13-methyl-tetra-decanoyl-ACP + H+ + Malonyl-[acyl-carrier protein] → 15-methyl-3-oxo-hexa-decanoyl-ACP + acyl carrier protein + CO2  (cytosol)
   Genes: unknown gene and ACINNAV7_RS20320

32. 15-methyl-3-oxo-hexa-decanoyl-ACPNADP+ oxidoreductase, EC 1.1.1.100
   15-methyl-3-oxo-hexa-decanoyl-ACP + H+ + NADPH ⇌ 15-methyl-3-hydroxy-hexa-decanoyl-ACP + NADP+  (cytosol)
   Genes: ACINNAV7_RS15660 or ACINNAV7_RS16755 or ACINNAV7_RS14845 or ACINNAV7_RS17660 or ACINNAV7_RS15595

33. 15-methyl-3-hydroxy-hexa-decanoyl-ACP hydro-lyase, EC 4.2.1.59
   15-methyl-3-hydroxy-hexa-decanoyl-ACP → 15-methyl-trans-hexa-dec-2-enoyl-ACP + H2O  (cytosol)

34. 15-methyl-trans-hexa-dec-2-enoyl-ACPNAD+ oxidoreductase (A-specific), EC 1.3.1.9
   15-methyl-trans-hexa-dec-2-enoyl-ACP + H+ + NADH → 15-methyl-hexa-decanoyl-ACP + NAD+  (cytosol)
   Genes: ACINNAV7_RS13625

35. 12-methyl-tridecanoyl-ACPmalonyl-[acyl-carrier-protein] C-acyltransferase (decarboxylating), EC 2.3.1.41
   12-methyl-tridecanoyl-ACP + H+ + Malonyl-[acyl-carrier protein] → 14-methyl-3-oxo-pentadecanoyl-ACP + acyl carrier protein + CO2  (cytosol)
   Genes: ACINNAV7_RS20320 and unknown gene

36. 14-methyl-3-oxo-pentadecanoyl-ACPNADP+ oxidoreductase, EC 1.1.1.100
   14-methyl-3-oxo-pentadecanoyl-ACP + H+ + NADPH ⇌ 14-methyl-3-hydroxy-pentadecanoyl-ACP + NADP+  (cytosol)
   Genes: ACINNAV7_RS15595 or ACINNAV7_RS17660 or ACINNAV7_RS14845 or ACINNAV7_RS16755 or ACINNAV7_RS15660

37. 3-oxoacyl-[acyl-carrier-protein] synthase (n-C18:0), EC 2.3.1.41
   H+ + Malonyl-[acyl-carrier protein] + Palmitoyl-ACP (n-C16:0ACP) → 3-Oxooctadecanoyl-[acyl-carrier protein] + acyl carrier protein + CO2  (cytosol)
   Genes: ACINNAV7_RS20320 and unknown gene

38. 3-oxoacyl-[acyl-carrier-protein] reductase (n-C18:0), EC 1.1.1.100
   3-Oxooctadecanoyl-[acyl-carrier protein] + H+ + NADPH ⇌ (R)-3-Hydroxyoctadecanoyl-[acyl-carrier protein] + NADP+  (cytosol)
   Genes: ACINNAV7_RS16755 or ACINNAV7_RS15660 or ACINNAV7_RS14845 or ACINNAV7_RS15595 or ACINNAV7_RS17660

39. 3-hydroxyacyl-[acyl-carrier-protein] dehydratase (n-C18:0), EC 4.2.1.59
   (R)-3-Hydroxyoctadecanoyl-[acyl-carrier protein] → H2O + trans-octadec-2-enoyl-[acyl-carrier protein]  (cytosol)

40. enoyl-[acyl-carrier-protein] reductase (NADH) (n-C18:0), EC 1.3.1.9
   H+ + NADH + trans-octadec-2-enoyl-[acyl-carrier protein] → NAD+ + Octadecanoyl-ACP (n-C18:0ACP)  (cytosol)
   Genes: ACINNAV7_RS13625

41. 2-methylpropionyl-ACPmalonyl-[acyl-carrier-protein] C-acyltransferase (decarboxylating), EC 2.3.1.41
   2-methylpropionyl-ACP,isobutyryl-ACP + H+ + Malonyl-[acyl-carrier protein] → 4-methyl-3-oxo-pentanoyl-ACP + acyl carrier protein + CO2  (cytosol)
   Genes: unknown gene and ACINNAV7_RS20320

42. 4-methyl-3-oxo-pentanoyl-ACPNADP+ oxidoreductase, EC 1.1.1.100
   4-methyl-3-oxo-pentanoyl-ACP + H+ + NADPH ⇌ 4-methyl-3-hydroxy-pentanoyl-ACP + NADP+  (cytosol)
   Genes: ACINNAV7_RS14845 or ACINNAV7_RS15660 or ACINNAV7_RS16755 or ACINNAV7_RS17660 or ACINNAV7_RS15595

43. 3-methylbutanoyl-ACPmalonyl-[acyl-carrier-protein] C-acyltransferase (decarboxylating), EC 2.3.1.41
   3-methylbutanoyl-ACP,isovaleryl-ACP + H+ + Malonyl-[acyl-carrier protein] → 5-methyl-3-oxo-hexanoyl-ACP + acyl carrier protein + CO2  (cytosol)
   Genes: unknown gene and ACINNAV7_RS20320

44. 5-methyl-3-oxo-hexanoyl-ACPNADP+ oxidoreductase, EC 1.1.1.100
   5-methyl-3-oxo-hexanoyl-ACP + H+ + NADPH ⇌ 5-methyl-3-hydroxy-hexanoyl-ACP + NADP+  (cytosol)
   Genes: ACINNAV7_RS14845 or ACINNAV7_RS15660 or ACINNAV7_RS16755 or ACINNAV7_RS15595 or ACINNAV7_RS17660

45. 5-methyl-3-hydroxy-hexanoyl-ACP hydro-lyase, EC 4.2.1.59
   5-methyl-3-hydroxy-hexanoyl-ACP → 5-methyl-trans-hex-2-enoyl-ACP + H2O  (cytosol)

46. 5-methyl-trans-hex-2-enoyl-ACPNAD+ oxidoreductase (A-specific), EC 1.3.1.9
   5-methyl-trans-hex-2-enoyl-ACP + H+ + NADH → 5-methyl-hexanoyl-ACP + NAD+  (cytosol)
   Genes: ACINNAV7_RS13625

47. 5-methyl-hexanoyl-ACPmalonyl-[acyl-carrier-protein] C-acyltransferase (decarboxylating), EC 2.3.1.41
   5-methyl-hexanoyl-ACP + H+ + Malonyl-[acyl-carrier protein] → 7-methyl-3-oxo-octanoyl-ACP + acyl carrier protein + CO2  (cytosol)
   Genes: unknown gene and ACINNAV7_RS20320

48. 7-methyl-3-oxo-octanoyl-ACPNADP+ oxidoreductase, EC 1.1.1.100
   7-methyl-3-oxo-octanoyl-ACP + H+ + NADPH ⇌ 7-methyl-3-hydroxy-octanoyl-ACP + NADP+  (cytosol)
   Genes: ACINNAV7_RS14845 or ACINNAV7_RS15660 or ACINNAV7_RS16755 or ACINNAV7_RS17660 or ACINNAV7_RS15595

49. 7-methyl-3-hydroxy-octanoyl-ACP hydro-lyase, EC 4.2.1.59
   7-methyl-3-hydroxy-octanoyl-ACP → 7-methyl-trans-oct-2-enoyl-ACP + H2O  (cytosol)

50. 7-methyl-trans-oct-2-enoyl-ACPNAD+ oxidoreductase (A-specific), EC 1.3.1.9
   7-methyl-trans-oct-2-enoyl-ACP + H+ + NADH → 7-methyl-octanoyl-ACP + NAD+  (cytosol)
   Genes: ACINNAV7_RS13625

51. 7-methyl-octanoyl-ACPmalonyl-[acyl-carrier-protein] C-acyltransferase (decarboxylating), EC 2.3.1.41
   7-methyl-octanoyl-ACP + H+ + Malonyl-[acyl-carrier protein] → 9-methyl-3-oxo-decanoyl-ACP + acyl carrier protein + CO2  (cytosol)
   Genes: unknown gene and ACINNAV7_RS20320

52. 9-methyl-3-oxo-decanoyl-ACPNADP+ oxidoreductase, EC 1.1.1.100
   9-methyl-3-oxo-decanoyl-ACP + H+ + NADPH ⇌ 9-methyl-3-hydroxy-decanoyl-ACP + NADP+  (cytosol)
   Genes: ACINNAV7_RS14845 or ACINNAV7_RS16755 or ACINNAV7_RS15660 or ACINNAV7_RS15595 or ACINNAV7_RS17660

53. 9-methyl-3-hydroxy-decanoyl-ACP hydro-lyase, EC 4.2.1.59
   9-methyl-3-hydroxy-decanoyl-ACP → 9-methyl-trans-dec-2-enoyl-ACP + H2O  (cytosol)

54. 9-methyl-trans-dec-2-enoyl-ACPNAD+ oxidoreductase (A-specific), EC 1.3.1.9
   9-methyl-trans-dec-2-enoyl-ACP + H+ + NADH → 9-methyl-decanoyl-ACP + NAD+  (cytosol)
   Genes: ACINNAV7_RS13625

55. 9-methyl-decanoyl-ACPmalonyl-[acyl-carrier-protein] C-acyltransferase (decarboxylating), EC 2.3.1.41
   9-methyl-decanoyl-ACP + H+ + Malonyl-[acyl-carrier protein] → 11-methyl-3-oxo-dodecanoyl-ACP + acyl carrier protein + CO2  (cytosol)
   Genes: unknown gene and ACINNAV7_RS20320

56. 11-methyl-3-oxo-dodecanoyl-ACPNADP+ oxidoreductase, EC 1.1.1.100
   11-methyl-3-oxo-dodecanoyl-ACP + H+ + NADPH ⇌ 11-methyl-3-hydroxy-dodecanoyl-ACP + NADP+  (cytosol)
   Genes: ACINNAV7_RS16755 or ACINNAV7_RS15660 or ACINNAV7_RS14845 or ACINNAV7_RS17660 or ACINNAV7_RS15595

57. 11-methyl-3-hydroxy-dodecanoyl-ACP hydro-lyase, EC 4.2.1.59
   11-methyl-3-hydroxy-dodecanoyl-ACP → 11-methyl-trans-dodec-2-enoyl-ACP + H2O  (cytosol)

58. 11-methyl-trans-dodec-2-enoyl-ACPNAD+ oxidoreductase (A-specific), EC 1.3.1.9
   11-methyl-trans-dodec-2-enoyl-ACP + H+ + NADH → 11-methyl-dodecanoyl-ACP + NAD+  (cytosol)
   Genes: ACINNAV7_RS13625

59. 4-methyl-3-oxo-hexanoyl-ACPmalonyl-[acyl-carrier-protein] C-acyltransferase (decarboxylating), EC 2.3.1.41
   2-methylbutanoyl-ACP,2-methylbutyryl-ACP + H+ + Malonyl-[acyl-carrier protein] → 4-methyl-3-oxo-hexanoyl-ACP + acyl carrier protein + CO2  (cytosol)
   Genes: ACINNAV7_RS20320 and unknown gene

60. 4-methyl-3-oxo-hexanoyl-ACPNADP+ oxidoreductase, EC 1.1.1.100
   4-methyl-3-oxo-hexanoyl-ACP + H+ + NADPH ⇌ 4-methyl-3-hydroxy-hexanoyl-ACP + NADP+  (cytosol)
   Genes: ACINNAV7_RS17660 or ACINNAV7_RS15595 or ACINNAV7_RS14845 or ACINNAV7_RS16755 or ACINNAV7_RS15660

61. 4-methyl-3-hydroxy-hexanoyl-ACP hydro-lyase, EC 4.2.1.59
   4-methyl-3-hydroxy-hexanoyl-ACP → 4-methyl-trans-hex-2-enoyl-ACP + H2O  (cytosol)

62. 4-methyl-trans-hex-2-enoyl-ACPNAD+ oxidoreductase (A-specific), EC 1.3.1.9
   4-methyl-trans-hex-2-enoyl-ACP + H+ + NADH → 4-methyl-hexanoyl-ACP + NAD+  (cytosol)
   Genes: ACINNAV7_RS13625

63. 4-methyl-hexanoyl-ACPmalonyl-[acyl-carrier-protein] C-acyltransferase (decarboxylating), EC 2.3.1.41
   4-methyl-hexanoyl-ACP + H+ + Malonyl-[acyl-carrier protein] → 6-methyl-3-oxo-octanoyl-ACP + acyl carrier protein + CO2  (cytosol)
   Genes: ACINNAV7_RS20320 and unknown gene

64. 6-methyl-3-oxo-octanoyl-ACPNADP+ oxidoreductase, EC 1.1.1.100
   6-methyl-3-oxo-octanoyl-ACP + H+ + NADPH ⇌ 6-methyl-3-hydroxy-octanoyl-ACP + NADP+  (cytosol)
   Genes: ACINNAV7_RS15595 or ACINNAV7_RS17660 or ACINNAV7_RS14845 or ACINNAV7_RS16755 or ACINNAV7_RS15660

65. 6-methyl-3-hydroxy-octanoyl-ACP hydro-lyase, EC 4.2.1.59
   6-methyl-3-hydroxy-octanoyl-ACP → 6-methyl-trans-oct-2-enoyl-ACP + H2O  (cytosol)

66. 6-methyl-trans-oct-2-enoyl-ACPNAD+ oxidoreductase (A-specific), EC 1.3.1.9
   6-methyl-trans-oct-2-enoyl-ACP + H+ + NADH → 6-methyl-octanoyl-ACP + NAD+  (cytosol)
   Genes: ACINNAV7_RS13625

67. 6-methyl-octanoyl-ACPmalonyl-[acyl-carrier-protein] C-acyltransferase (decarboxylating), EC 2.3.1.41
   6-methyl-octanoyl-ACP + H+ + Malonyl-[acyl-carrier protein] → 8-methyl-3-oxo-decanoyl-ACP + acyl carrier protein + CO2  (cytosol)
   Genes: ACINNAV7_RS20320 and unknown gene

68. 8-methyl-3-oxo-decanoyl-ACPNADP+ oxidoreductase, EC 1.1.1.100
   8-methyl-3-oxo-decanoyl-ACP + H+ + NADPH ⇌ 8-methyl-3-hydroxy-decanoyl-ACP + NADP+  (cytosol)
   Genes: ACINNAV7_RS17660 or ACINNAV7_RS15595 or ACINNAV7_RS15660 or ACINNAV7_RS16755 or ACINNAV7_RS14845

69. 8-methyl-3-hydroxy-decanoyl-ACP hydro-lyase, EC 4.2.1.59
   8-methyl-3-hydroxy-decanoyl-ACP → 8-methyl-trans-dec-2-enoyl-ACP + H2O  (cytosol)

70. 8-methyl-trans-dec-2-enoyl-ACPNAD+ oxidoreductase (A-specific), EC 1.3.1.9
   8-methyl-trans-dec-2-enoyl-ACP + H+ + NADH → 8-methyl-decanoyl-ACP + NAD+  (cytosol)
   Genes: ACINNAV7_RS13625

71. 8-methyl-decanoyl-ACPmalonyl-[acyl-carrier-protein] C-acyltransferase (decarboxylating), EC 2.3.1.41
   8-methyl-decanoyl-ACP + H+ + Malonyl-[acyl-carrier protein] → 10-methyl-3-oxo-dodecanoyl-ACP + acyl carrier protein + CO2  (cytosol)
   Genes: ACINNAV7_RS20320 and unknown gene

72. 10-methyl-3-oxo-dodecanoyl-ACPNADP+ oxidoreductase, EC 1.1.1.100
   10-methyl-3-oxo-dodecanoyl-ACP + H+ + NADPH ⇌ 10-methyl-3-hydroxy-dodecanoyl-ACP + NADP+  (cytosol)
   Genes: ACINNAV7_RS17660 or ACINNAV7_RS15595 or ACINNAV7_RS14845 or ACINNAV7_RS15660 or ACINNAV7_RS16755

73. 10-methyl-3-hydroxy-dodecanoyl-ACP hydro-lyase, EC 4.2.1.59
   10-methyl-3-hydroxy-dodecanoyl-ACP → 10-methyl-trans-dodec-2-enoyl-ACP + H2O  (cytosol)

74. 10-methyl-trans-dodec-2-enoyl-ACPNAD+ oxidoreductase (A-specific), EC 1.3.1.9
   10-methyl-trans-dodec-2-enoyl-ACP + H+ + NADH → 10-methyl-dodecanoyl-ACP + NAD+  (cytosol)
   Genes: ACINNAV7_RS13625

75. 4-methyl-pentanoyl-ACPmalonyl-[acyl-carrier-protein] C-acyltransferase (decarboxylating), EC 2.3.1.41
   4-methyl-pentanoyl-ACP + H+ + Malonyl-[acyl-carrier protein] → 6-methyl-3-oxo-heptanoyl-ACP + acyl carrier protein + CO2  (cytosol)
   Genes: unknown gene and ACINNAV7_RS20320

76. 6-methyl-3-oxo-heptanoyl-ACPNADP+ oxidoreductase, EC 1.1.1.100
   6-methyl-3-oxo-heptanoyl-ACP + H+ + NADPH ⇌ 6-methyl-3-hydroxy-heptanoyl-ACP + NADP+  (cytosol)
   Genes: ACINNAV7_RS17660 or ACINNAV7_RS15595 or ACINNAV7_RS16755 or ACINNAV7_RS15660 or ACINNAV7_RS14845

77. 3-oxoacyl-[acyl-carrier-protein] synthase (n-C6:0), EC 2.3.1.41
   Butyryl-ACP (n-C4:0ACP) + H+ + Malonyl-[acyl-carrier protein] → 3-Oxohexanoyl-[acyl-carrier protein] + acyl carrier protein + CO2  (cytosol)
   Genes: (ACINNAV7_RS20320 and unknown gene) or (ACINNAV7_RS15055 or ACINNAV7_RS11370)

78. 3-oxoacyl-[acyl-carrier-protein] reductase (n-C6:0), EC 1.1.1.100
   3-Oxohexanoyl-[acyl-carrier protein] + H+ + NADPH ⇌ (R)-3-Hydroxyhexanoyl-[acyl-carrier protein] + NADP+  (cytosol)
   Genes: ACINNAV7_RS15595 or ACINNAV7_RS17660 or ACINNAV7_RS14845 or ACINNAV7_RS16755 or ACINNAV7_RS15660

79. 3-hydroxyacyl-[acyl-carrier-protein] dehydratase (n-C6:0), EC 4.2.1.59
   (R)-3-Hydroxyhexanoyl-[acyl-carrier protein] → H2O + trans-Hex-2-enoyl-[acyl-carrier protein]  (cytosol)

80. enoyl-[acyl-carrier-protein] reductase (NADH) (n-C6:0), EC 1.3.1.9
   H+ + NADH + trans-Hex-2-enoyl-[acyl-carrier protein] → Hexanoyl-ACP (n-C6:0ACP) + NAD+  (cytosol)
   Genes: ACINNAV7_RS13625

81. 3-oxoacyl-[acyl-carrier-protein] synthase (n-C8:0), EC 2.3.1.41
   H+ + Hexanoyl-ACP (n-C6:0ACP) + Malonyl-[acyl-carrier protein] → 3-Oxooctanoyl-[acyl-carrier protein] + acyl carrier protein + CO2  (cytosol)
   Genes: (ACINNAV7_RS20320 and unknown gene) or (ACINNAV7_RS11370 or ACINNAV7_RS15055)

82. 3-oxoacyl-[acyl-carrier-protein] reductase (n-C8:0), EC 1.1.1.100
   3-Oxooctanoyl-[acyl-carrier protein] + H+ + NADPH ⇌ (R)-3-Hydroxyoctanoyl-[acyl-carrier protein] + NADP+  (cytosol)
   Genes: ACINNAV7_RS17660 or ACINNAV7_RS15595 or ACINNAV7_RS15660 or ACINNAV7_RS16755 or ACINNAV7_RS14845

83. 3-hydroxyacyl-[acyl-carrier-protein] dehydratase (n-C8:0), EC 4.2.1.59
   (R)-3-Hydroxyoctanoyl-[acyl-carrier protein] → H2O + trans-Oct-2-enoyl-[acyl-carrier protein]  (cytosol)

84. enoyl-[acyl-carrier-protein] reductase (NADH) (n-C8:0), EC 1.3.1.9
   H+ + NADH + trans-Oct-2-enoyl-[acyl-carrier protein] → NAD+ + Octanoyl-ACP (n-C8:0ACP)  (cytosol)
   Genes: ACINNAV7_RS13625

85. 6-methyl-heptanoyl-ACPmalonyl-[acyl-carrier-protein] C-acyltransferase (decarboxylating), EC 2.3.1.41
   6-methyl-heptanoyl-ACP + H+ + Malonyl-[acyl-carrier protein] → 8-methyl-3-oxo-nonanoyl-ACP + acyl carrier protein + CO2  (cytosol)
   Genes: unknown gene and ACINNAV7_RS20320

86. 8-methyl-3-oxo-nonanoyl-ACPNADP+ oxidoreductase, EC 1.1.1.100
   8-methyl-3-oxo-nonanoyl-ACP + H+ + NADPH ⇌ 8-methyl-3-hydroxy-nonanoyl-ACP + NADP+  (cytosol)
   Genes: ACINNAV7_RS17660 or ACINNAV7_RS15595 or ACINNAV7_RS14845 or ACINNAV7_RS16755 or ACINNAV7_RS15660

87. 8-methyl-nonanoyl-ACPmalonyl-[acyl-carrier-protein] C-acyltransferase (decarboxylating), EC 2.3.1.41
   8-methyl-nonanoyl-ACP + H+ + Malonyl-[acyl-carrier protein] → 10-methyl-3-oxo-undecanoyl-ACP + acyl carrier protein + CO2  (cytosol)
   Genes: unknown gene and ACINNAV7_RS20320

88. 10-methyl-3-oxo-undecanoyl-ACPNADP+ oxidoreductase, EC 1.1.1.100
   10-methyl-3-oxo-undecanoyl-ACP + H+ + NADPH ⇌ 10-methyl-3-hydroxy-undecanoyl-ACP + NADP+  (cytosol)
   Genes: ACINNAV7_RS15595 or ACINNAV7_RS17660 or ACINNAV7_RS15660 or ACINNAV7_RS16755 or ACINNAV7_RS14845

89. beta-ketoacyl-ACP synthase, EC 2.3.1.41
   Acetyl-ACP + H+ + Malonyl-[acyl-carrier protein] → acyl carrier protein + Acetoacetyl-ACP + CO2  (cytosol)
   Genes: (unknown gene and ACINNAV7_RS20320) or (ACINNAV7_RS11370 or ACINNAV7_RS15055)

90. 3-oxoacyl-[acyl-carrier-protein] reductase (n-C4:0), EC 1.1.1.100
   Acetoacetyl-ACP + H+ + NADPH ⇌ (3R)-3-Hydroxyacyl-[acyl-carrier protein] + NADP+  (cytosol)
   Genes: ACINNAV7_RS15595 or ACINNAV7_RS17660 or ACINNAV7_RS15660 or ACINNAV7_RS16755 or ACINNAV7_RS14845

91. 3-hydroxyacyl-[acyl-carrier-protein] dehydratase (n-C4:0), EC 4.2.1.59
   (3R)-3-Hydroxyacyl-[acyl-carrier protein] → But-2-enoyl-[acyl-carrier protein] + H2O  (cytosol)

92. enoyl-[acyl-carrier-protein] reductase (NADH) (n-C4:0), EC 1.3.1.9
   But-2-enoyl-[acyl-carrier protein] + H+ + NADH → Butyryl-ACP (n-C4:0ACP) + NAD+  (cytosol)
   Genes: ACINNAV7_RS13625

93. 12-methyl-trans-tridec-2-enoyl-ACPNAD+ oxidoreductase (A-specific), EC 1.3.1.9
   12-methyl-trans-tridec-2-enoyl-ACP + H+ + NADH → 12-methyl-tridecanoyl-ACP + NAD+  (cytosol)
   Genes: ACINNAV7_RS13625

94. 14-methyl-trans-pentadec-2-enoyl-ACPNAD+ oxidoreductase (A-specific), EC 1.3.1.9
   14-methyl-trans-pentadec-2-enoyl-ACP + H+ + NADH → 14-methyl-pentadecanoyl-ACP + NAD+  (cytosol)
   Genes: ACINNAV7_RS13625

95. enoyl-[acyl-carrier-protein] reductase (NADH) (n-C16:0), EC 1.3.1.9
   H+ + NADH + trans-Hexadec-2-enoyl-[acyl-carrier protein] → NAD+ + Palmitoyl-ACP (n-C16:0ACP)  (cytosol)
   Genes: ACINNAV7_RS13625

96. 4-methyl-trans-pent-2-enoyl-ACPNAD+ oxidoreductase (A-specific), EC 1.3.1.9
   4-methyl-trans-pent-2-enoyl-ACP + H+ + NADH → 4-methyl-pentanoyl-ACP + NAD+  (cytosol)
   Genes: ACINNAV7_RS13625

97. 6-methyl-trans-hept-2-enoyl-ACPNAD+ oxidoreductase (A-specific), EC 1.3.1.9
   6-methyl-trans-hept-2-enoyl-ACP + H+ + NADH → 6-methyl-heptanoyl-ACP + NAD+  (cytosol)
   Genes: ACINNAV7_RS13625

98. 8-methyl-trans-non-2-enoyl-ACPNAD+ oxidoreductase (A-specific), EC 1.3.1.9
   8-methyl-trans-non-2-enoyl-ACP + H+ + NADH → 8-methyl-nonanoyl-ACP + NAD+  (cytosol)
   Genes: ACINNAV7_RS13625

99. 3-hydroxyacyl-CoA dehydratase (3-hydroxyisobutyryl-CoA), EC 4.2.1.17
   2-Methylprop-2-enoyl-CoA + H2O → (S)-3-Hydroxyisobutyryl-CoA  (cytosol)
   Genes: ACINNAV7_RS21245 or ACINNAV7_RS13800 or ACINNAV7_RS05480 or ACINNAV7_RS15530 or ACINNAV7_RS12495 or ACINNAV7_RS11495

100. 2-Methylprop-2-enoyl-CoA (2-Methylbut-2-enoyl-CoA), EC 4.2.1.17
   2-methylcrotonoyl-CoA(4-) + H2O ⇌ (2S,3S)-3-hydroxy-2-methylbutanoyl-CoA(4-)  (cytosol)
   Genes: (ACINNAV7_RS21245 or ACINNAV7_RS13800 or ACINNAV7_RS11495 or ACINNAV7_RS15530 or ACINNAV7_RS12495 or ACINNAV7_RS05480) or ACINNAV7_RS07795

101. 3-hydroxyacyl-CoA dehydrogenase (2-Methylacetoacetyl-CoA), EC 1.1.1.35
   (2S,3S)-3-hydroxy-2-methylbutanoyl-CoA(4-) + NAD+ ⇌ 2-methylacetoacetyl-CoA(4-) + H+ + NADH  (cytosol)
   Genes: ACINNAV7_RS07795 and (ACINNAV7_RS18110 or ACINNAV7_RS12495 or ACINNAV7_RS07795 or ACINNAV7_RS21270)

102. Fatty-Acid- Coenzyme A Ligase (Tetradecanoate), EC 6.2.1.3
   ATP + CoA + tetradecanoate (n-C14:0) → AMP + Diphosphate + Tetradecanoyl-CoA (n-C14:0CoA)  (cytosol)
   Genes: ACINNAV7_RS21370 or ACINNAV7_RS12955 or ACINNAV7_RS11940

103. C160 Fatty Acid Activation, EC 6.2.1.3
   ATP + CoA + Hexadecanoate (n-C16:0) → AMP + Palmitoyl-CoA (n-C16:0CoA) + Diphosphate  (cytosol)
   Genes: ACINNAV7_RS21370 or ACINNAV7_RS11940 or ACINNAV7_RS12955

104. Fatty-Acid- Coenzyme A Ligase (Hexadecenoate)
   ATP + CoA + Hexadecenoate (n-C16:1) ⇌ AMP + Hexadecenoyl-CoA (n-C16:1CoA) + Diphosphate  (cytosol)
   Genes: ACINNAV7_RS11940 or ACINNAV7_RS12955 or ACINNAV7_RS21370

105. C180 Fatty Acid Activation, EC 6.2.1.3
   ATP + CoA + octadecanoate (n-C18:0) → AMP + Diphosphate + Stearoyl-CoA (n-C18:0CoA)  (cytosol)
   Genes: ACINNAV7_RS11940 or ACINNAV7_RS12955 or ACINNAV7_RS21370

106. C181 Fatty Acid Activation, EC 6.2.1.3
   ATP + CoA + octadecenoate (n-C18:1) → AMP + Octadecenoyl-CoA (n-C18:1CoA) + Diphosphate  (cytosol)
   Genes: ACINNAV7_RS21370 or ACINNAV7_RS12955 or ACINNAV7_RS11940

107. fatty-acid--CoA ligase (ANTEISO15), EC 6.2.1.3
   ATP + CoA + Fatty acid (Anteiso-C15:0) ⇌ fa4coa,Anteiso-C15:0 CoA Anteisopentadecanoyl-CoA + AMP + Diphosphate  (cytosol)
   Genes: ACINNAV7_RS12955 or ACINNAV7_RS11940 or ACINNAV7_RS21370

108. fatty-acid--CoA ligase (ANTEISO17), EC 6.2.1.3
   ATP + CoA + Fatty acid (Anteiso-C17:0) ⇌ fa12coa,Anteiso-C17:0 CoA Anteisoheptadecanoyl-CoA + AMP + Diphosphate  (cytosol)
   Genes: ACINNAV7_RS11940 or ACINNAV7_RS12955 or ACINNAV7_RS21370

109. fatty-acid--CoA ligase (ISO14), EC 6.2.1.3
   ATP + CoA + Fatty acid (Iso-C14:0) ⇌ AMP + fa1coa,Iso-C14:0 CoA Isotetradecanoyl-CoA + Diphosphate  (cytosol)
   Genes: ACINNAV7_RS12955 or ACINNAV7_RS11940 or ACINNAV7_RS21370

110. fatty-acid--CoA ligase (ISO15), EC 6.2.1.3
   ATP + CoA + Fatty acid (Iso-C15:0) ⇌ AMP + fa3coa,Iso-C15:0 CoA Isopentadecanoyl-CoA + Diphosphate  (cytosol)
   Genes: ACINNAV7_RS11940 or ACINNAV7_RS12955 or ACINNAV7_RS21370

111. fatty-acid--CoA ligase (ISO16), EC 6.2.1.3
   ATP + CoA + Fatty acid (iso-C16:0) ⇌ AMP + fa6coa,Iso-C16:0 CoA Isohexadecanoyl-CoA + Diphosphate  (cytosol)
   Genes: ACINNAV7_RS12955 or ACINNAV7_RS11940 or ACINNAV7_RS21370

112. fatty-acid--CoA ligase (ISO17), EC 6.2.1.3
   ATP + CoA + Fatty acid (Iso-C17:0) ⇌ AMP + fa11coa, Iso-C17:0 CoA Isoheptadecanoyl-CoA + Diphosphate  (cytosol)
   Genes: ACINNAV7_RS11940 or ACINNAV7_RS12955 or ACINNAV7_RS21370

113. 3-hydroxyacyl-CoA dehydrogenase (acetoacetyl-CoA), EC 1.1.1.35
   Acetoacetyl-CoA + H+ + NADH ⇌ (S)-3-hydroxybutanoyl-CoA(4-) + NAD+  (cytosol)
   Genes: ACINNAV7_RS07795 and (ACINNAV7_RS21270 or ACINNAV7_RS07795 or ACINNAV7_RS12495 or ACINNAV7_RS18110)

114. 3-hydroxyacyl-CoA dehydratase (3-hydroxybutanoyl-CoA), EC 4.2.1.17
   (S)-3-hydroxybutanoyl-CoA(4-) ⇌ crotonoyl-CoA(4-) + H2O  (cytosol)
   Genes: ACINNAV7_RS11495 or ACINNAV7_RS05480 or ACINNAV7_RS15530 or ACINNAV7_RS12495 or ACINNAV7_RS21245 or ACINNAV7_RS13800

115. 3-hydroxyacyl-CoA dehydrogenase (3-oxohexanoyl-CoA), EC 1.1.1.35
   3-Oxohexanoyl-CoA + H+ + NADH ⇌ (S)-3-Hydroxyhexanoyl-CoA + NAD+  (cytosol)
   Genes: ACINNAV7_RS07795 and (ACINNAV7_RS21270 or ACINNAV7_RS07795 or ACINNAV7_RS12495 or ACINNAV7_RS18110)

116. 3-hydroxyacyl-CoA dehydrogenase (3-oxooctanoyl-CoA), EC 1.1.1.35
   3-Oxooctanoyl-CoA + H+ + NADH ⇌ (S)-3-Hydroxyoctanoyl-CoA + NAD+  (cytosol)
   Genes: ACINNAV7_RS07795 and (ACINNAV7_RS07795 or ACINNAV7_RS21270 or ACINNAV7_RS18110 or ACINNAV7_RS12495)

117. 3-hydroxyacyl-CoA dehydratase (3-hydroxyoctanoyl-CoA), EC 4.2.1.17
   (S)-3-Hydroxyoctanoyl-CoA ⇌ H2O + trans-Oct-2-enoyl-CoA  (cytosol)
   Genes: ACINNAV7_RS21245 or ACINNAV7_RS13800 or ACINNAV7_RS11495 or ACINNAV7_RS05480 or ACINNAV7_RS15530 or ACINNAV7_RS12495

118. acyl-CoA dehydrogenase (octanoyl-CoA), reversed, EC 1.3.8.7, 1.3.8.8
   H+ + NADH + trans-Oct-2-enoyl-CoA → NAD+ + Octanoyl-CoA (n-C8:0CoA)  (cytosol)
   Genes: ACINNAV7_RS16820 or ACINNAV7_RS08600 or ACINNAV7_RS18750 or ACINNAV7_RS08370 or ACINNAV7_RS19030 or ACINNAV7_RS11530

119. 3-hydroxyacyl-CoA dehydrogenase (3-oxodecanoyl-CoA), EC 1.1.1.35
   3-Oxodecanoyl-CoA + H+ + NADH ⇌ (S)-3-Hydroxydecanoyl-CoA + NAD+  (cytosol)
   Genes: (ACINNAV7_RS12495 or ACINNAV7_RS18110 or ACINNAV7_RS21270 or ACINNAV7_RS07795) and ACINNAV7_RS07795

120. 3-hydroxyacyl-CoA dehydratase (3-hydroxydecanoyl-CoA), EC 4.2.1.17
   (S)-3-Hydroxydecanoyl-CoA ⇌ trans-Dec-2-enoyl-CoA + H2O  (cytosol)
   Genes: ACINNAV7_RS11495 or ACINNAV7_RS12495 or ACINNAV7_RS15530 or ACINNAV7_RS05480 or ACINNAV7_RS21245 or ACINNAV7_RS13800

121. acyl-CoA dehydrogenase (decanoyl-CoA), reversed, EC 1.3.8.7, 1.3.8.8
   trans-Dec-2-enoyl-CoA + H+ + NADH → Decanoyl-CoA (n-C10:0CoA) + NAD+  (cytosol)
   Genes: ACINNAV7_RS18750 or ACINNAV7_RS08600 or ACINNAV7_RS11530 or ACINNAV7_RS19030 or ACINNAV7_RS08370 or ACINNAV7_RS16820

122. 3-hydroxyacyl-CoA dehydrogenase (3-oxododecanoyl-CoA), EC 1.1.1.35
   3-Oxododecanoyl-CoA + H+ + NADH ⇌ (S)-3-Hydroxydodecanoyl-CoA + NAD+  (cytosol)
   Genes: (ACINNAV7_RS18110 or ACINNAV7_RS12495 or ACINNAV7_RS07795 or ACINNAV7_RS21270) and ACINNAV7_RS07795

123. 3-hydroxyacyl-CoA dehydratase (3-hydroxydodecanoyl-CoA), EC 4.2.1.17
   (S)-3-Hydroxydodecanoyl-CoA ⇌ trans-Dodec-2-enoyl-CoA + H2O  (cytosol)
   Genes: ACINNAV7_RS15530 or ACINNAV7_RS12495 or ACINNAV7_RS05480 or ACINNAV7_RS11495 or ACINNAV7_RS21245 or ACINNAV7_RS13800

124. acyl-CoA dehydrogenase (dodecanoyl-CoA), reversed, EC 1.3.8.7, 1.3.8.8
   trans-Dodec-2-enoyl-CoA + H+ + NADH → Dodecanoyl-CoA (n-C12:0CoA) + NAD+  (cytosol)
   Genes: ACINNAV7_RS18750 or ACINNAV7_RS08600 or ACINNAV7_RS19030 or ACINNAV7_RS08370 or ACINNAV7_RS11530 or ACINNAV7_RS16820

125. 3-hydroxyacyl-CoA dehydrogenase (3-oxotetradecanoyl-CoA), EC 1.1.1.35
   3-Oxotetradecanoyl-CoA + H+ + NADH ⇌ (S)-3-Hydroxytetradecanoyl-CoA + NAD+  (cytosol)
   Genes: (ACINNAV7_RS07795 or ACINNAV7_RS21270 or ACINNAV7_RS18110 or ACINNAV7_RS12495) and ACINNAV7_RS07795

126. 3-hydroxyacyl-CoA dehydratase (3-hydroxytetradecanoyl-CoA), EC 4.2.1.17
   (S)-3-Hydroxytetradecanoyl-CoA ⇌ H2O + trans-Tetradec-2-enoyl-CoA  (cytosol)
   Genes: ACINNAV7_RS11495 or ACINNAV7_RS05480 or ACINNAV7_RS15530 or ACINNAV7_RS12495 or ACINNAV7_RS13800 or ACINNAV7_RS21245

127. acyl-CoA dehydrogenase (tetradecanoyl-CoA), reversed, EC 1.3.8.7, 1.3.8.8
   H+ + NADH + trans-Tetradec-2-enoyl-CoA → NAD+ + Tetradecanoyl-CoA (n-C14:0CoA)  (cytosol)
   Genes: ACINNAV7_RS18750 or ACINNAV7_RS08600 or ACINNAV7_RS11530 or ACINNAV7_RS19030 or ACINNAV7_RS08370 or ACINNAV7_RS16820

128. 3-hydroxyacyl-CoA dehydrogenase (3-oxohexadecanoyl-CoA), EC 1.1.1.35
   3-oxopalmitoyl-CoA(4-) + H+ + NADH ⇌ (S)-3-Hydroxyhexadecanoyl-CoA + NAD+  (cytosol)
   Genes: (ACINNAV7_RS07795 or ACINNAV7_RS21270 or ACINNAV7_RS18110 or ACINNAV7_RS12495) and ACINNAV7_RS07795

129. 3-hydroxyacyl-CoA dehydratase (3-hydroxyhexadecanoyl-CoA), EC 4.2.1.17
   (S)-3-Hydroxyhexadecanoyl-CoA ⇌ H2O + trans-Hexadec-2-enoyl-CoA  (cytosol)
   Genes: ACINNAV7_RS13800 or ACINNAV7_RS21245 or ACINNAV7_RS11495 or ACINNAV7_RS15530 or ACINNAV7_RS05480 or ACINNAV7_RS12495

130. acyl-CoA dehydrogenase (hexadecanoyl-CoA), irreversible, EC 1.3.8.7, 1.3.8.8
   H+ + trans-Hexadec-2-enoyl-CoA + NADH → NAD+ + Palmitoyl-CoA (n-C16:0CoA)  (cytosol)
   Genes: ACINNAV7_RS16820 or ACINNAV7_RS08370 or ACINNAV7_RS19030 or ACINNAV7_RS11530 or ACINNAV7_RS08600 or ACINNAV7_RS18750

131. 3-hydroxyadipyl-CoA dehydrogenase (NADH), EC 1.1.1.35
   (3S)-3-Hydroxyadipyl-CoA + NAD+ → H+ + NADH + 3-Oxoadipyl-CoA  (cytosol)
   Genes: ACINNAV7_RS07795 and (ACINNAV7_RS21270 or ACINNAV7_RS07795 or ACINNAV7_RS12495 or ACINNAV7_RS18110)

Subsystem: Fatty acid synthesis